Pathway: Propanoate metabolism - Arthrobacter sp. Hiyo4
KEGG pathway arty00640
Organism: Arthrobacter sp. Hiyo4 (Prokaryotes > Bacteria > Actinomycetota > Arthrobacter)
The steps and any description are KEGG's general ones. This genome's genes are matched to them by orthology.
Class: Metabolism > Carbohydrate metabolism

## Reactions
Propenoyl-CoA <=> 3-Hydroxypropionyl-CoA. 3-Hydroxypropionyl-CoA <=> Propenoyl-CoA + H2O (R03045, EC 4.2.1.17). Catalysed by enoyl-CoA hydratase: AHiyo4_05310.
3-Oxopropanoate => Acetyl-CoA. 3-Oxopropanoate + CoA + NAD+ <=> Acetyl-CoA + CO2 + NADH + H+ (R00705, EC 1.2.1.18, 1.2.1.27). Catalysed by malonate-semialdehyde dehydrogenase (acetylating) / methylmalonate-semialdehyde dehydrogenase: AHiyo4_01070, AHiyo4_05270, AHiyo4_09340, AHiyo4_15700.
3-Oxopropanoate => Acetyl-CoA. 3-Oxopropanoate + CoA + NADP+ <=> Acetyl-CoA + CO2 + NADPH + H+ (R00706, EC 1.2.1.18). Catalysed by malonate-semialdehyde dehydrogenase (acetylating) / methylmalonate-semialdehyde dehydrogenase: AHiyo4_01070, AHiyo4_05270, AHiyo4_09340, AHiyo4_15700.
Propanoyl-CoA => (S)-Methylmalonyl-CoA. ATP + Propanoyl-CoA + HCO3- <=> ADP + Orthophosphate + (S)-Methylmalonyl-CoA (R01859, EC 6.4.1.3). Catalysed by propionyl-CoA carboxylase beta subunit: AHiyo4_14930.
Oxaloacetate + Propanoyl-CoA <=> 2-Methylcitrate. 2-Methylcitrate + CoA <=> Propanoyl-CoA + Oxaloacetate + H2O (R00931, EC 2.3.3.5). Catalysed by 2-methylcitrate synthase: AHiyo4_18240.
2-Methylcitrate => (Z)-But-2-ene-1,2,3-tricarboxylate. 2-Methylcitrate <=> (Z)-But-2-ene-1,2,3-tricarboxylate + H2O (R04424, EC 4.2.1.79). Catalysed by 2-methylcitrate dehydratase: AHiyo4_18280.
(2S,3R)-3-Hydroxybutane-1,2,3-tricarboxylate <=> Succinate. (2S,3R)-3-Hydroxybutane-1,2,3-tricarboxylate <=> Pyruvate + Succinate (R00409, EC 4.1.3.30). Catalysed by isocitrate/methylisocitrate lyase: AHiyo4_06510; methylisocitrate lyase: AHiyo4_18250.
Propanoyl phosphate <=> Propanoyl-CoA. Propanoyl-CoA + Orthophosphate <=> Propanoyl phosphate + CoA (R00921, EC 2.3.1.8). Catalysed by phosphate acetyltransferase: AHiyo4_40980.
Thiamin diphosphate + 2-Oxobutanoate => 2-(alpha-Hydroxypropyl)thiamine diphosphate. 2-Oxobutanoate + Thiamin diphosphate <=> 2-(alpha-Hydroxypropyl)thiamine diphosphate + CO2 (R10996, EC 1.2.4.4). Catalysed by 2-oxoisovalerate dehydrogenase E1 component subunit alpha: AHiyo4_16250, AHiyo4_50220; 2-oxoisovalerate dehydrogenase E1 component subunit beta: AHiyo4_16270, AHiyo4_39950, AHiyo4_50210.
2-(alpha-Hydroxypropyl)thiamine diphosphate + Enzyme N6-(lipoyl)lysine <=> Enzyme N6-(S-propyldihydrolipoyl)lysine + Thiamin diphosphate (R10997, EC 1.2.4.4). Catalysed by 2-oxoisovalerate dehydrogenase E1 component subunit alpha: AHiyo4_16250, AHiyo4_50220; 2-oxoisovalerate dehydrogenase E1 component subunit beta: AHiyo4_16270, AHiyo4_39950, AHiyo4_50210.
Enzyme N6-(S-propyldihydrolipoyl)lysine => Enzyme N6-(dihydrolipoyl)lysine + Propanoyl-CoA. Propanoyl-CoA + Enzyme N6-(dihydrolipoyl)lysine <=> CoA + Enzyme N6-(S-propyldihydrolipoyl)lysine (R10998, EC 2.3.1.168). Catalysed by 2-oxoisovalerate dehydrogenase E2 component (dihydrolipoyl transacylase): AHiyo4_16280, AHiyo4_39940, AHiyo4_50200.
Enzyme N6-(dihydrolipoyl)lysine => Enzyme N6-(lipoyl)lysine. Enzyme N6-(dihydrolipoyl)lysine + NAD+ <=> Enzyme N6-(lipoyl)lysine + NADH + H+ (R07618, EC 1.8.1.4). Catalysed by dihydrolipoyl dehydrogenase: AHiyo4_19580.
Propanoate <=> Propanoyl phosphate. ATP + Propanoate <=> ADP + Propanoyl phosphate (R01353, EC 2.7.2.1). Catalysed by acetate kinase: AHiyo4_40940.
beta-Alanine <=> 3-Oxopropanoate. beta-Alanine + 2-Oxoglutarate <=> 3-Oxopropanoate + L-Glutamate (R00908, EC 2.6.1.19). Catalysed by 4-aminobutyrate aminotransferase / (S)-3-amino-2-methylpropionate transaminase / 5-aminovalerate transaminase: AHiyo4_38570.
(S)-Methylmalonate semialdehyde => Propanoyl-CoA. (S)-Methylmalonate semialdehyde + CoA + NAD+ <=> Propanoyl-CoA + CO2 + NADH + H+ (R00935, EC 1.2.1.27). Catalysed by malonate-semialdehyde dehydrogenase (acetylating) / methylmalonate-semialdehyde dehydrogenase: AHiyo4_01070, AHiyo4_05270, AHiyo4_09340, AHiyo4_15700.
Succinate <=> Succinyl-CoA. ATP + Succinate + CoA <=> ADP + Orthophosphate + Succinyl-CoA (R00405, EC 6.2.1.5). Catalysed by succinyl-CoA synthetase alpha subunit: AHiyo4_09230; succinyl-CoA synthetase beta subunit: AHiyo4_09220.

## Other genes on the map
AHiyo4_05340: acyl-coenzyme
AHiyo4_42460: acetyl-coenzyme
AHiyo4_23820: acyl-coenzyme
AHiyo4_14800: acetyl-/propionyl-coenzyme
AHiyo4_16340: acetyl-/propionyl-coenzyme
